Alanine and Aspartate Metabolism in an organism or community that the file does not name
Subsystem of M6_S346.asm1 (Gibbons-Lab/2023_cdiff_venturelli), a genome-scale metabolic model of an organism or community that the file does not name. It holds 5 reactions and 15 genes.
The model file names no subsystems; reactions are grouped by the subsystem or pathway that their identifiers have in BiGG, VMH, KEGG or MetaCyc, so a group may be only a fragment of its pathway.

1. Alanine racemase, EC 5.1.1.1
   L-Alanine ⇌ D-Alanine  (cytosol)
   Genes: M6_S346_k141_19_7 or M6_S346_k141_25_47 or M6_S346_k141_59_324 or M6_S346_k141_78_28 or M6_S346_k141_7_85 or M6_S346_k141_94_56

2. L-asparaginase, EC 3.5.1.1, 3.5.1.38, 3.5.5.4
   L-Asparagine + H2O → L-Aspartate + Ammonium  (cytosol)
   Genes: M6_S346_k141_19_100 or M6_S346_k141_19_3 or M6_S346_k141_7_45

3. Asparagine synthase (glutamine-hydrolysing), EC 6.3.5.4
   L-Aspartate + ATP + L-Glutamine + H2O → AMP + L-Asparagine + L-Glutamate + H+ + Diphosphate  (cytosol)
   Genes: M6_S346_k141_19_100 or M6_S346_k141_19_3 or M6_S346_k141_7_45

4. Aspartate transaminase, EC 2.6.1.1
   2-Oxoglutarate + L-Aspartate ⇌ L-Glutamate + Oxaloacetate  (cytosol)
   Genes: M6_S346_k141_59_216 or M6_S346_k141_59_80 or M6_S346_k141_69_1 or M6_S346_k141_78_20 or M6_S346_k141_97_168

5. Asparagine synthetase, EC 6.3.1.1, 6.3.5.4
   L-Aspartate + ATP + Ammonium → AMP + L-Asparagine + H+ + Diphosphate  (cytosol)
   Genes: M6_S346_k141_59_401

Genes: M6_S346_k141_19_7, M6_S346_k141_25_47, M6_S346_k141_59_324, M6_S346_k141_78_28, M6_S346_k141_7_85, M6_S346_k141_94_56, M6_S346_k141_19_100, M6_S346_k141_19_3, M6_S346_k141_7_45, M6_S346_k141_59_401, M6_S346_k141_59_216, M6_S346_k141_59_80, M6_S346_k141_69_1, M6_S346_k141_78_20, M6_S346_k141_97_168